A KEGG organism pathway
Organism: Salinicola sp. JS01 (Prokaryotes > Bacteria > other Gammaproteobacteria > Salinicola) (part 8 of 8)
Derived from the reference map by orthology, which does not show that the pathway is active here.

## Further reactions
* Phosphatidylglycerophosphate <=> Phosphatidylglycerol. Phosphatidylglycerophosphate + H2O <=> Phosphatidylglycerol + Orthophosphate (R02029, EC 3.1.3.27). Catalysed by phosphatidylglycerophosphatase A: QO259_03980.
* Cardiolipin <=> Phosphatidylglycerol. 2 Phosphatidylglycerol <=> Cardiolipin + Glycerol (R07390, EC 2.7.8.-). Catalysed by cardiolipin synthase A/B: cls (QO259_08240).
* D-Glucose 6-phosphate <=> D-Glucose. ATP + D-Glucose <=> ADP + D-Glucose 6-phosphate (R00299, EC 2.7.1.2). Catalysed by glucokinase: glk.
* D-Glucose 6-phosphate <=> D-Fructose 6-phosphate (R00771, EC 5.3.1.9). Catalysed by glucose-6-phosphate isomerase: pgi.
* Glutathione <=> Cys-Gly. Glutathione + H2O <=> Cys-Gly + L-Glutamate (R00494, EC 3.4.19.13). Catalysed by gamma-glutamyltranspeptidase / glutathione hydrolase: ggt (QO259_06910), QO259_14015, QO259_16590.
* Cys-Gly <=> Glycine + L-Cysteine. Cys-Gly + H2O <=> L-Cysteine + Glycine (R00899, EC 3.4.11.1, 3.4.11.2). Catalysed by leucyl aminopeptidase: QO259_12760; aminopeptidase N: pepN (QO259_11070).
* Glutathione <=> (5-L-Glutamyl)-L-amino acid. Glutathione + L-Amino acid <=> Cys-Gly + (5-L-Glutamyl)-L-amino acid (R01262, EC 2.3.2.2). Catalysed by gamma-glutamyltranspeptidase / glutathione hydrolase: ggt, QO259_14015, QO259_16590.
* Glutathione <=> R-S-Glutathione. RX + Glutathione <=> Halide + R-S-Glutathione (R03522, EC 2.5.1.18). Catalysed by glutathione S-transferase: QO259_06995, QO259_10690, QO259_12700, QO259_13725, QO259_15190.
* R-S-Glutathione <=> R-S-Cysteinylglycine. R-S-Glutathione + H2O <=> R-S-Cysteinylglycine + L-Glutamate (R03916, EC 2.3.2.2). Catalysed by gamma-glutamyltranspeptidase / glutathione hydrolase: ggt, QO259_14015, QO259_16590.
* R-S-Cysteinylglycine <=> S-Substituted L-cysteine. R-S-Cysteinylglycine + H2O <=> S-Substituted L-cysteine + Glycine (R04951, EC 3.4.11.1, 3.4.11.2). Catalysed by leucyl aminopeptidase: QO259_12760; aminopeptidase N: pepN.
* Glutathione disulfide <=> Glutathione. 2 Glutathione + NADP+ <=> Glutathione disulfide + NADPH + H+ (R00115, EC 1.8.1.7). Catalysed by glutathione reductase (NADPH): gorA (QO259_08490).
* Glutathione <=> 5-Oxoproline + Cys-Gly. Glutathione <=> Cys-Gly + 5-Oxoproline (R11861, EC 4.3.2.7). Catalysed by glutathione-specific gamma-glutamylcyclotransferase: QO259_14120, QO259_16430.
* Glutathione disulfide <=> Glutathione. Hydrogen peroxide + 2 Glutathione <=> Glutathione disulfide + 2 H2O (R00274, EC 1.11.1.9). Catalysed by glutathione peroxidase: QO259_12225.
* Nitroalkane <=> Nitrite. Ethylnitronate + Oxygen + Reduced FMN <=> Acetaldehyde + Nitrite + FMN + H2O (R00025, EC 1.13.12.16). Catalysed by nitronate monooxygenase: QO259_12090.
* Pyridoxal <=> Pyridoxal phosphate. Pyridoxal phosphate + H2O <=> Pyridoxal + Orthophosphate (R00173, EC 3.1.3.74). Catalysed by sugar-phosphatase / pyridoxal phosphatase: QO259_11535.
* (R)-Malate <=> Pyruvate. (R)-Malate + NAD+ <=> Pyruvate + CO2 + NADH + H+ (R00215, EC 1.1.1.83). Catalysed by tartrate dehydrogenase/decarboxylase / D-malate dehydrogenase: QO259_15290.
* 4-Carboxy-4-hydroxy-2-oxoadipate <=> Oxaloacetate. 4-Carboxy-4-hydroxy-2-oxoadipate <=> Oxaloacetate + Pyruvate (R00350, EC 4.1.3.17). Catalysed by 4-hydroxy-4-methyl-2-oxoglutarate aldolase: QO259_13015.
* 4-Hydroxy-2-oxoglutarate <=> Glyoxylate. 4-Hydroxy-2-oxoglutarate <=> Pyruvate + Glyoxylate (R00470, EC 4.1.3.42). Catalysed by 2-dehydro-3-deoxyphosphogluconate aldolase / (4S)-4-hydroxy-2-oxoglutarate aldolase: QO259_03200.
* L-Asparagine <=> L-Aspartate. L-Asparagine + H2O <=> L-Aspartate + Ammonia (R00485, EC 3.5.1.1). Catalysed by L-asparaginase: QO259_09225.
* ITP <=> IMP. ITP + H2O <=> IMP + Diphosphate (R00720, EC 3.6.1.66). Catalysed by XTP/dITP diphosphohydrolase: rdgB; nucleoside triphosphate diphosphatase: mazG.
* ITP <=> IDP. ATP + IDP <=> ADP + ITP (R00722, EC 2.7.4.6). Catalysed by nucleoside-diphosphate kinase: ndk.
* Ethanol <=> Acetaldehyde. Ethanol + NADP+ <=> Acetaldehyde + NADPH + H+ (R00746, EC 1.1.1.2). Catalysed by alcohol dehydrogenase (NADP+): QO259_01745.
* Ethanol <=> Acetaldehyde. Ethanol + NAD+ <=> Acetaldehyde + NADH + H+ (R00754, EC 1.1.1.1). Catalysed by alcohol dehydrogenase: QO259_18210; S-(hydroxymethyl)glutathione dehydrogenase / alcohol dehydrogenase: QO259_04165.
* Mannitol <=> D-Fructose. Mannitol + NAD+ <=> D-Fructose + NADH + H+ (R00868, EC 1.1.1.67). Catalysed by mannitol 2-dehydrogenase: QO259_13065.
* D-Sorbitol <=> D-Fructose. D-Sorbitol + NAD+ <=> D-Fructose + NADH + H+ (R00875, EC 1.1.1.-). Catalysed by galactitol 2-dehydrogenase / sorbitol dehydrogenase: QO259_13090.
* D-Ribose <=> D-Ribose 5-phosphate. ATP + D-Ribose <=> ADP + D-Ribose 5-phosphate (R01051, EC 2.7.1.15). Catalysed by ribokinase: QO259_08265.
* ADP-ribose <=> D-Ribose 5-phosphate. ADP-ribose + H2O <=> AMP + D-Ribose 5-phosphate (R01054, EC 3.6.1.13, 3.6.1.-). Catalysed by ADP-ribose diphosphatase: QO259_11990; ADP compounds hydrolase: nudE (QO259_04025).
* 2-Oxosuccinamate <=> Oxaloacetate. 2-Oxosuccinamate + H2O <=> Oxaloacetate + Ammonia (R00348, EC 3.5.1.3). Catalysed by omega-amidase: QO259_08840.
* 5-Methylcytosine <=> Thymine. 5-Methylcytosine + H2O <=> Thymine + Ammonia (R01411, EC 3.5.4.1). Catalysed by cytosine/creatinine deaminase: QO259_10980.
* D-Xylose <=> D-Xylonolactone. D-Xylose + NAD+ <=> D-Xylonolactone + NADH + H+ (R01429, EC 1.1.1.175). Catalysed by D-xylose 1-dehydrogenase: QO259_05095.
* D-Xylonolactone <=> D-Xylonate. D-Xylonolactone + H2O <=> D-Xylonate (R02427, EC 3.1.1.110). Catalysed by xylono-1,5-lactonase: QO259_00280.
* D-Xylonate <=> 2-Dehydro-3-deoxy-D-xylonate. D-Xylonate <=> 2-Dehydro-3-deoxy-D-xylonate + H2O (R02429, EC 4.2.1.82). Catalysed by xylonate dehydratase: QO259_05020.
* Cob(I)alamin <=> Cobamide coenzyme. ATP + Cob(I)alamin <=> Triphosphate + Cobamide coenzyme (R01492, EC 2.5.1.17). Catalysed by cob(I)alamin adenosyltransferase: cobO.
* Deoxycytidine <=> dCMP. dCMP + H2O <=> Deoxycytidine + Orthophosphate (R01664, EC 3.1.3.5, 3.1.3.89). Catalysed by 5'-nucleotidase: QO259_16600; 5'/3'-nucleotidase: surE; 5'-nucleotidase: QO259_00695.
* Pyridoxal <=> Pyridoxine. Pyridoxine + NADP+ <=> Pyridoxal + NADPH + H+ (R01708, EC 1.1.1.65). Catalysed by pyridoxine 4-dehydrogenase: QO259_16305.
* Pyridoxal <=> Pyridoxamine. Pyridoxamine + H2O + Oxygen <=> Pyridoxal + Ammonia + Hydrogen peroxide (R01710, EC 1.4.3.5). Catalysed by pyridoxamine 5'-phosphate oxidase: pdxH.
* Pyridoxal <=> Pyridoxine. Pyridoxine + Oxygen <=> Pyridoxal + Hydrogen peroxide (R01711, EC 1.4.3.5). Catalysed by pyridoxamine 5'-phosphate oxidase: pdxH.
* (R)-S-Lactoylglutathione <=> (R)-Lactate. (R)-S-Lactoylglutathione + H2O <=> Glutathione + (R)-Lactate (R01736, EC 3.1.2.6). Catalysed by hydroxyacylglutathione hydrolase: gloB (QO259_08800).
* O-Acetyl-L-homoserine <=> L-Homoserine. Acetyl-CoA + L-Homoserine <=> CoA + O-Acetyl-L-homoserine (R01776, EC 2.3.1.31). Catalysed by homoserine O-acetyltransferase/O-succinyltransferase: QO259_20195.
* Quinate <=> 3-Dehydroquinate. Quinate + NAD+ <=> 3-Dehydroquinate + NADH + H+ (R01872, EC 1.1.1.24). Catalysed by quinate/shikimate dehydrogenase (NAD+): QO259_01825.
* Imidazole-4-acetaldehyde <=> Imidazole-4-acetate. Imidazole-4-acetaldehyde + NAD+ + H2O <=> Imidazole-4-acetate + NADH + H+ (R04065, EC 1.2.1.3). Catalysed by aldehyde dehydrogenase (NAD+): QO259_11145.
* (S)-Lactaldehyde <=> (S)-Lactate. (S)-Lactaldehyde + NAD+ + H2O <=> (S)-Lactate + NADH + H+ (R01446, EC 1.2.1.22). Catalysed by lactaldehyde dehydrogenase / glycolaldehyde dehydrogenase: aldA.
* Arachidonate <=> Phosphatidylcholine. Phosphatidylcholine + H2O <=> 1-Acyl-sn-glycero-3-phosphocholine + Arachidonate (R01317, EC 3.1.1.4). Catalysed by phospholipase A1/A2: QO259_06495.
* Nicotinamide-beta-riboside <=> Nicotinamide. Nicotinamide-beta-riboside + Orthophosphate <=> Nicotinamide + alpha-D-Ribose 1-phosphate (R02294, EC 2.4.2.1). Catalysed by purine-nucleoside phosphorylase: deoD.
* Nicotinamide-beta-riboside <=> Nicotinamide D-ribonucleotide. Nicotinamide D-ribonucleotide + H2O <=> Nicotinamide-beta-riboside + Orthophosphate (R02323, EC 3.1.3.5). Catalysed by 5'-nucleotidase: QO259_16600; 5'/3'-nucleotidase: surE.
* Nicotinamide D-ribonucleotide <=> NAD+. NAD+ + H2O <=> AMP + Nicotinamide D-ribonucleotide (R00103, EC 3.6.1.22, 3.6.1.9). Catalysed by NAD+ diphosphatase: nudC; nucleoside triphosphate diphosphatase: mazG.
* Nicotinamide D-ribonucleotide <=> NAD+. ATP + Nicotinamide D-ribonucleotide <=> Diphosphate + NAD+ (R00137, EC 2.7.7.18). Catalysed by nicotinate-nucleotide adenylyltransferase: nadD.
* Nicotinamide D-ribonucleotide <=> Nicotinate D-ribonucleotide. Nicotinamide D-ribonucleotide + H2O <=> Nicotinate D-ribonucleotide + Ammonia (R02322, EC 3.5.1.42). Catalysed by nicotinamide-nucleotide amidase: QO259_14090.
* 2,4-Diketo-3-deoxy-L-fuconate <=> (S)-Lactate. 2,4-Diketo-3-deoxy-L-fuconate + H2O <=> (S)-Lactate + Pyruvate (R10691, EC 3.7.1.26). Catalysed by 2,4-didehydro-3-deoxy-L-rhamnonate hydrolase: QO259_05070.
* Deoxycytidine <=> Deoxyuridine. Deoxycytidine + H2O <=> Deoxyuridine + Ammonia (R02485, EC 3.5.4.5). Catalysed by cytidine deaminase: cdd.
* Deoxyuridine <=> dUMP. dUMP + H2O <=> Deoxyuridine + Orthophosphate (R02102, EC 3.1.3.5, 3.1.3.89). Catalysed by 5'-nucleotidase: QO259_16600; 5'/3'-nucleotidase: surE; 5'-nucleotidase: QO259_00695.
* Deoxyuridine <=> Uracil. Deoxyuridine + Orthophosphate <=> Uracil + 2-Deoxy-D-ribose 1-phosphate (R02484, EC 2.4.2.4, 2.4.2.1). Catalysed by thymidine phosphorylase: deoA; purine-nucleoside phosphorylase: deoD.
* (R)-Lactaldehyde <=> Methylglyoxal. (R)-Lactaldehyde + NAD+ <=> Methylglyoxal + NADH + H+ (R02527, EC 1.1.1.79). Catalysed by glyoxylate/hydroxypyruvate reductase: QO259_02870, QO259_16595.
* (R)-S-Lactoylglutathione <=> Methylglyoxal. (R)-S-Lactoylglutathione <=> Glutathione + Methylglyoxal (R02530, EC 4.4.1.5). Catalysed by lactoylglutathione lyase: QO259_12820, gloA (QO259_16055).
* 2-Keto-D-gluconic acid <=> 6-Phospho-2-dehydro-D-gluconate. ATP + 2-Keto-D-gluconic acid <=> ADP + 6-Phospho-2-dehydro-D-gluconate (R02658, EC 2.7.1.13). Catalysed by dehydrogluconokinase: QO259_15700.
* 6-Phospho-2-dehydro-D-gluconate <=> 6-Phospho-D-gluconate. 6-Phospho-D-gluconate + NAD+ <=> 6-Phospho-2-dehydro-D-gluconate + NADH + H+ (R02032, EC 1.1.1.43). Catalysed by phosphogluconate 2-dehydrogenase: QO259_15660.
* 6-Phospho-2-dehydro-D-gluconate <=> 6-Phospho-D-gluconate. 6-Phospho-D-gluconate + NADP+ <=> 6-Phospho-2-dehydro-D-gluconate + NADPH + H+ (R02034, EC 1.1.1.43). Catalysed by phosphogluconate 2-dehydrogenase: QO259_15660.
* beta-D-Fructose 6-phosphate <=> alpha-D-Glucose 6-phosphate. alpha-D-Glucose 6-phosphate <=> beta-D-Fructose 6-phosphate (R02740, EC 5.3.1.9). Catalysed by glucose-6-phosphate isomerase: pgi.
* 2-Deoxy-D-ribose 1-phosphate <=> 2-Deoxy-D-ribose 5-phosphate (R02749, EC 5.4.2.7). Catalysed by phosphopentomutase: QO259_03415.
* 2-Deoxy-D-ribose 5-phosphate <=> D-Glyceraldehyde 3-phosphate. 2-Deoxy-D-ribose 5-phosphate <=> D-Glyceraldehyde 3-phosphate + Acetaldehyde (R01066, EC 4.1.2.4). Catalysed by deoxyribose-phosphate aldolase: deoC (QO259_03425).
* 2-Deoxy-D-ribose 5-phosphate <=> Deoxyribose. 2-Deoxy-D-ribose 5-phosphate + ADP <=> Deoxyribose + ATP (R02750, EC 2.7.1.15). Catalysed by ribokinase: QO259_08265.
* 3-Oxoacyl-[acyl-carrier protein] <=> (3R)-3-Hydroxyacyl-[acyl-carrier protein]. (3R)-3-Hydroxyacyl-[acyl-carrier protein] + NADP+ <=> 3-Oxoacyl-[acyl-carrier protein] + NADPH + H+ (R02767, EC 1.1.1.100). Catalysed by 3-oxoacyl-[acyl-carrier protein] reductase: QO259_01630, fabG, QO259_04545, QO259_04550, QO259_13615.
* (3R)-3-Hydroxyacyl-[acyl-carrier protein] <=> trans-2,3-Dehydroacyl-[acyl-carrier protein]. (3R)-3-Hydroxyacyl-[acyl-carrier protein] <=> trans-2,3-Dehydroacyl-[acyl-carrier protein] + H2O (R10208, EC 4.2.1.59). Catalysed by 3-hydroxyacyl-[acyl-carrier protein] dehydratase / trans-2-decenoyl-[acyl-carrier protein] isomerase: fabA; 3-hydroxyacyl-[acyl-carrier-protein] dehydratase: fabZ.
* UDP-N-acetylmuramoyl-L-alanine <=> UDP-N-acetylmuramoyl-L-alanyl-D-glutamate. ATP + UDP-N-acetylmuramoyl-L-alanine + D-Glutamate <=> ADP + Orthophosphate + UDP-N-acetylmuramoyl-L-alanyl-D-glutamate (R02783, EC 6.3.2.9). Catalysed by UDP-N-acetylmuramoylalanine--D-glutamate ligase: murD (QO259_06260).
* UDP-N-acetylmuramoyl-L-alanyl-gamma-D-glutamyl-L-lysine <=> UDPMurNAc(oyl-L-Ala-D-gamma-Glu-L-Lys-D-Ala-D-Ala). ATP + UDP-N-acetylmuramoyl-L-alanyl-gamma-D-glutamyl-L-lysine + D-Alanyl-D-alanine <=> ADP + Orthophosphate + UDPMurNAc(oyl-L-Ala-D-gamma-Glu-L-Lys-D-Ala-D-Ala) (R04573, EC 6.3.2.10). Catalysed by UDP-N-acetylmuramoyl-tripeptide--D-alanyl-D-alanine ligase: murF.
* UDPMurNAc(oyl-L-Ala-D-gamma-Glu-L-Lys-D-Ala-D-Ala) <=> MurAc(oyl-L-Ala-D-gamma-Glu-L-Lys-D-Ala-D-Ala)-diphospho-undecaprenol. UDPMurNAc(oyl-L-Ala-D-gamma-Glu-L-Lys-D-Ala-D-Ala) + di-trans,poly-cis-Undecaprenyl phosphate <=> UMP + MurAc(oyl-L-Ala-D-gamma-Glu-L-Lys-D-Ala-D-Ala)-diphospho-undecaprenol (R05629, EC 2.7.8.13). Catalysed by phospho-N-acetylmuramoyl-pentapeptide-transferase: mraY.
* MurAc(oyl-L-Ala-D-gamma-Glu-L-Lys-D-Ala-D-Ala)-diphospho-undecaprenol <=> Undecaprenyl-diphospho-N-acetylmuramoyl-(N-acetylglucosamine)-L-alanyl-gamma-D-glutamyl-L-lysyl-D-alanyl-D-alanine. MurAc(oyl-L-Ala-D-gamma-Glu-L-Lys-D-Ala-D-Ala)-diphospho-undecaprenol + UDP-N-acetyl-alpha-D-glucosamine <=> Undecaprenyl-diphospho-N-acetylmuramoyl-(N-acetylglucosamine)-L-alanyl-gamma-D-glutamyl-L-lysyl-D-alanyl-D-alanine + UDP (R05662, EC 2.4.1.227). Catalysed by UDP-N-acetylglucosamine--N-acetylmuramyl-(pentapeptide) pyrophosphoryl-undecaprenol N-acetylglucosamine transferase: murG.
* XTP <=> Xanthosine 5'-phosphate. XTP + H2O <=> Xanthosine 5'-phosphate + Diphosphate (R02720, EC 3.6.1.66). Catalysed by XTP/dITP diphosphohydrolase: rdgB.
* Pantetheine <=> Pantetheine 4'-phosphate. ATP + Pantetheine <=> ADP + Pantetheine 4'-phosphate (R02971, EC 2.7.1.33). Catalysed by type I pantothenate kinase: coaA.
* UDP-N-acetylmuramoyl-L-alanine <=> UDP-N-acetylmuramate. ATP + UDP-N-acetylmuramate + L-Alanine <=> ADP + Orthophosphate + UDP-N-acetylmuramoyl-L-alanine (R03193, EC 6.3.2.8). Catalysed by UDP-N-acetylmuramate--alanine ligase: murC (QO259_06275).
* 4-Trimethylammoniobutanal <=> 4-Trimethylammoniobutanoate. 4-Trimethylammoniobutanal + NAD+ + H2O <=> 4-Trimethylammoniobutanoate + NADH + H+ (R03283, EC 1.2.1.3). Catalysed by aldehyde dehydrogenase (NAD+): QO259_11145.
* 4-Trimethylammoniobutanoate <=> Carnitine. 4-Trimethylammoniobutanoate + 2-Oxoglutarate + Oxygen <=> Carnitine + Succinate + CO2 (R02397, EC 1.14.11.1). Catalysed by gamma-butyrobetaine dioxygenase: QO259_15275.
* 2-Carboxy-2,5-dihydro-5-oxofuran-2-acetate <=> 3-Carboxy-cis,cis-muconate (R03307, EC 5.5.1.2). Catalysed by 3-carboxy-cis,cis-muconate cycloisomerase: QO259_01835.
* 3-Carboxy-cis,cis-muconate <=> 3,4-Dihydroxybenzoate. 3,4-Dihydroxybenzoate + Oxygen <=> 3-Carboxy-cis,cis-muconate (R01631, EC 1.13.11.3). Catalysed by protocatechuate 3,4-dioxygenase, alpha subunit: pcaG (QO259_01875); protocatechuate 3,4-dioxygenase, beta subunit: pcaH (QO259_01870).
* 2-Carboxy-2,5-dihydro-5-oxofuran-2-acetate <=> 2-Oxo-2,3-dihydrofuran-5-acetate. 2-Carboxy-2,5-dihydro-5-oxofuran-2-acetate <=> 2-Oxo-2,3-dihydrofuran-5-acetate + CO2 (R03470, EC 4.1.1.44). Catalysed by 4-carboxymuconolactone decarboxylase: QO259_09880, QO259_10145; 3-oxoadipate enol-lactonase / 4-carboxymuconolactone decarboxylase: QO259_01860.
* 3'-AMP <=> Adenosine. 3'-AMP + H2O <=> Adenosine + Orthophosphate (R01562, EC 3.1.3.6). Catalysed by 5'/3'-nucleotidase: surE.
* 3'-UMP <=> Uridine. 3'-UMP + H2O <=> Uridine + Orthophosphate (R01877, EC 3.1.3.6). Catalysed by 5'/3'-nucleotidase: surE.
* Cyanate <=> Carbamate. Cyanate + H+ + HCO3- <=> CO2 + Carbamate (R03546, EC 4.2.1.104). Catalysed by cyanate lyase: cynS (QO259_13190).
* Carbamate <=> Carbamoyl phosphate. ATP + Carbamate <=> ADP + Carbamoyl phosphate (R01395, EC 6.3.5.5). Catalysed by carbamoyl-phosphate synthase large subunit: carB; carbamoyl-phosphate synthase small subunit: carA.
* D-Allose 6-phosphate <=> D-Allulose 6-phosphate (R09030, EC 5.3.1.6). Catalysed by ribose 5-phosphate isomerase B: rpiB.
* L-Selenocysteine <=> L-Alanine + Hydrogen selenide. L-Selenocysteine + Reduced acceptor <=> Hydrogen selenide + L-Alanine + Acceptor (R03599, EC 4.4.1.16). Catalysed by cysteine desulfurase / selenocysteine lyase: QO259_11735.
* Hydrogen selenide <=> Selenophosphoric acid. ATP + Hydrogen selenide + H2O <=> AMP + Selenophosphoric acid + Orthophosphate (R03595, EC 2.7.9.3). Catalysed by selenide, water dikinase: selD (QO259_00600).
* Selenophosphoric acid <=> L-Selenocysteinyl-tRNA(Sec). L-Seryl-tRNA(Sec) + Selenophosphoric acid <=> L-Selenocysteinyl-tRNA(Sec) + Orthophosphate (R08219, EC 2.9.1.1). Catalysed by L-seryl-tRNA(Ser) seleniumtransferase: selA (QO259_02145).
* Linoleate <=> Phosphatidylcholine. Phosphatidylcholine + H2O <=> 1-Acyl-sn-glycero-3-phosphocholine + Linoleate (R07064, EC 3.1.1.4). Catalysed by phospholipase A1/A2: QO259_06495.
* Glutaminyl-tRNA <=> L-Glutamine. ATP + L-Glutamine + tRNA(Gln) <=> AMP + Diphosphate + Glutaminyl-tRNA (R03652, EC 6.1.1.18). Catalysed by glutaminyl-tRNA synthetase: QO259_09320.
* 2-Dehydro-3-deoxy-L-fuconate <=> L-Fuconate. L-Fuconate <=> 2-Dehydro-3-deoxy-L-fuconate + H2O (R03688, EC 4.2.1.68). Catalysed by L-fuconate dehydratase: QO259_04950.
* Phylloquinone <=> Phylloquinol. Phylloquinone + NADH + H+ <=> Phylloquinol + NAD+ (R03816, EC 1.6.5.2). Catalysed by NAD(P)H dehydrogenase (quinone): QO259_13865; NAD(P)H dehydrogenase (quinone): wrbA.
* Glutaminyl-tRNA <=> L-Glutamyl-tRNA(Gln). Glutaminyl-tRNA + L-Glutamate + Orthophosphate + ADP <=> L-Glutamyl-tRNA(Gln) + L-Glutamine + ATP + H2O (R03905, EC 6.3.5.7). Catalysed by aspartyl-tRNA(Asn)/glutamyl-tRNA(Gln) amidotransferase subunit A: QO259_02960, QO259_04520, gatA (QO259_06015), QO259_15435; aspartyl-tRNA(Asn)/glutamyl-tRNA(Gln) amidotransferase subunit C: gatC (QO259_06020).
* 3'-CMP <=> Cytidine. 3'-CMP + H2O <=> Cytidine + Orthophosphate (R02370, EC 3.1.3.6). Catalysed by 5'/3'-nucleotidase: surE.
* 2-Hydroxyglutarate <=> 2-Hydroxyglutaryl-CoA. Acetyl-CoA + 2-Hydroxyglutarate <=> Acetate + 2-Hydroxyglutaryl-CoA (R04000, EC 2.8.3.12). Catalysed by glutaconate CoA-transferase, subunit A: QO259_01840; glutaconate CoA-transferase, subunit B: QO259_01845.
* 2-Methylbut-2-enoyl-CoA <=> (S)-2-Methylbutanoyl-CoA. (S)-2-Methylbutanoyl-CoA + Acceptor <=> 2-Methylbut-2-enoyl-CoA + Reduced acceptor (R03172, EC 1.3.8.7). Catalysed by acyl-CoA dehydrogenase: QO259_05860.
* 5-Hydroxyindoleacetaldehyde <=> 5-Hydroxyindoleacetate. 5-Hydroxyindoleacetaldehyde + NAD+ + H2O <=> 5-Hydroxyindoleacetate + H+ + NADH (R04903, EC 1.2.1.3). Catalysed by aldehyde dehydrogenase (NAD+): QO259_11145.
* L-Selenocystathionine <=> Selenohomocysteine. L-Selenocystathionine + H2O <=> Selenohomocysteine + Ammonia + Pyruvate (R04941, EC 4.4.1.13). Catalysed by cysteine-S-conjugate beta-lyase: QO259_02305.
* Selenohomocysteine <=> L-Selenomethionine. Selenohomocysteine + 5-Methyltetrahydropteroyltri-L-glutamate <=> L-Selenomethionine + Tetrahydropteroyltri-L-glutamate (R09365, EC 2.1.1.13, 2.1.1.14). Catalysed by 5-methyltetrahydrofolate--homocysteine methyltransferase: metH; 5-methyltetrahydropteroyltriglutamate--homocysteine methyltransferase: QO259_13775, QO259_15395.
* L-Selenomethionine <=> Selenomethionyl-tRNA(Met). ATP + L-Selenomethionine + tRNA(Met) <=> AMP + Diphosphate + Selenomethionyl-tRNA(Met) (R04773, EC 6.1.1.10). Catalysed by methionyl-tRNA synthetase: metG (QO259_07015).
* Guanosine 3'-phosphate <=> Guanosine. Guanosine 3'-phosphate + H2O <=> Guanosine + Orthophosphate (R02148, EC 3.1.3.6). Catalysed by 5'/3'-nucleotidase: surE.
* trans-3-Chloroacrylic acid <=> trans-3-Chloroallyl aldehyde. trans-3-Chloroallyl aldehyde + H2O <=> trans-3-Chloroacrylic acid + 2 H+ (R05237, EC 1.2.1.3). Catalysed by aldehyde dehydrogenase (NAD+): QO259_11145.
* trans-3-Chloroallyl aldehyde <=> trans-3-Chloro-2-propene-1-ol. trans-3-Chloro-2-propene-1-ol + NAD+ <=> trans-3-Chloroallyl aldehyde + NADH + H+ (R05233, EC 1.1.1.1). Catalysed by alcohol dehydrogenase: QO259_18210; S-(hydroxymethyl)glutathione dehydrogenase / alcohol dehydrogenase: QO259_04165.
* cis-3-Chloroacrylic acid <=> cis-3-Chloroallyl aldehyde. cis-3-Chloroallyl aldehyde + H2O <=> cis-3-Chloroacrylic acid + 2 H+ (R05238, EC 1.2.1.3). Catalysed by aldehyde dehydrogenase (NAD+): QO259_11145.
* cis-3-Chloroallyl aldehyde <=> cis-3-Chloro-2-propene-1-ol. cis-3-Chloro-2-propene-1-ol + NAD+ <=> cis-3-Chloroallyl aldehyde + NADH + H+ (R05234, EC 1.1.1.1). Catalysed by alcohol dehydrogenase: QO259_18210; S-(hydroxymethyl)glutathione dehydrogenase / alcohol dehydrogenase: QO259_04165.
* Chloroacetic acid <=> Chloroacetaldehyde. Chloroacetaldehyde + NAD+ + H2O <=> Chloroacetic acid + NADH + H+ (R05286, EC 1.2.1.3). Catalysed by aldehyde dehydrogenase (NAD+): QO259_11145.
* Chloroacetic acid <=> Glycolate. Chloroacetic acid + H2O <=> Glycolate + Hydrochloric acid (R05287, EC 3.8.1.2). Catalysed by 2-haloacid dehalogenase: QO259_02185, QO259_03050, QO259_17615.
* D-Galactarate <=> 5-Dehydro-4-deoxy-D-glucarate. D-Galactarate <=> 5-Dehydro-4-deoxy-D-glucarate + H2O (R05608, EC 4.2.1.42). Catalysed by L-talarate/galactarate dehydratase: QO259_10910.
* L-Allothreonine <=> Glycine. L-Allothreonine <=> Glycine + Acetaldehyde (R06171, EC 4.1.2.48). Catalysed by threonine aldolase: QO259_02520, ltaE.
* (R,R)-Tartaric acid <=> 2-Hydroxy-3-oxosuccinate. (R,R)-Tartaric acid + NAD+ <=> 2-Hydroxy-3-oxosuccinate + NADH + H+ (R06180, EC 1.1.1.93). Catalysed by tartrate dehydrogenase/decarboxylase / D-malate dehydrogenase: QO259_15290.
* 1-(1-Alkenyl)-sn-glycero-3-phosphoethanolamine <=> O-1-Alk-1-enyl-2-acyl-sn-glycero-3-phosphoethanolamine. O-1-Alk-1-enyl-2-acyl-sn-glycero-3-phosphoethanolamine + H2O <=> 1-(1-Alkenyl)-sn-glycero-3-phosphoethanolamine + Carboxylate (R07379, EC 3.1.1.4). Catalysed by phospholipase A1/A2: QO259_06495.
* 1D-chiro-Inositol <=> 1-Keto-D-chiro-inositol. 1D-chiro-Inositol + NAD+ <=> 1-Keto-D-chiro-inositol + NADH + H+ (R09951, EC 1.1.1.369). Catalysed by myo-inositol 2-dehydrogenase / D-chiro-inositol 1-dehydrogenase: iolG.
* 2-Dehydro-3-deoxy-L-fuconate <=> 2,4-Diketo-3-deoxy-L-fuconate. 2-Dehydro-3-deoxy-L-fuconate + NAD+ <=> 2,4-Diketo-3-deoxy-L-fuconate + NADH + H+ (R10690, EC 1.1.1.434). Catalysed by 2-dehydro-3-deoxy-L-fuconate 4-dehydrogenase: QO259_05075.
* (S)-2-Aminobutanoate <=> 2-Oxobutanoate. (S)-2-Aminobutanoate + 2-Oxoglutarate <=> 2-Oxobutanoate + L-Glutamate (R10991, EC 2.6.1.42). Catalysed by branched-chain amino acid aminotransferase: QO259_12770.
* (S)-2-Aminobutanoate <=> gamma-L-Glutamyl-L-2-aminobutyrate. ATP + L-Glutamate + (S)-2-Aminobutanoate <=> ADP + Orthophosphate + gamma-L-Glutamyl-L-2-aminobutyrate (R10993, EC 6.3.2.2). Catalysed by glutamate---cysteine ligase: gshA.
* gamma-L-Glutamyl-L-2-aminobutyrate <=> Ophthalmate. ATP + gamma-L-Glutamyl-L-2-aminobutyrate + Glycine <=> ADP + Orthophosphate + Ophthalmate (R10994, EC 6.3.2.3). Catalysed by glutathione synthase: gshB.
* H. pylori KDO2-lipid IVA <=> Stearoyl-KDO2-lipid IVA. Octadecanoyl-[acyl-carrier protein] + H. pylori KDO2-lipid IVA <=> Stearoyl-KDO2-lipid IVA + Acyl-carrier protein (R12193, EC 2.3.1.-). Catalysed by Kdo2-lipid IVA lauroyltransferase/acyltransferase: QO259_03575, lpxL.
* Acyl-[acyl-carrier protein] <=> Acyl phosphate. Acyl-[acyl-carrier protein] + Orthophosphate <=> Acyl phosphate + Acyl-carrier protein (R12240, EC 2.3.1.274). Catalysed by phosphate acyltransferase: plsX (QO259_07500).
* Acyl-[acyl-carrier protein] + Malonyl-[acyl-carrier protein] <=> 3-Oxoacyl-[acyl-carrier protein] + CO2 + Acyl-carrier protein (R02768, EC 2.3.1.179, 2.3.1.41). Catalysed by 3-oxoacyl-[acyl-carrier-protein] synthase I: fabB, QO259_03115; 3-oxoacyl-[acyl-carrier-protein] synthase II: fabF.

## Other genes on the map
* atpB (QO259_18805): F-type H+-transporting ATPase subunit a [K02108]
* atpE (QO259_18800): F-type H+-transporting ATPase subunit c [K02110]
* atpA (QO259_18785): F0F1 ATP synthase subunit alpha [K02111; EC 7.1.2.2, 7.2.2.1]
* atpD (QO259_18775): F0F1 ATP synthase subunit beta [K02112; EC 7.1.2.2, 7.2.2.1]
* atpG (QO259_18780): F-type H+-transporting ATPase subunit gamma [K02115]
* cyoC (QO259_08520): cytochrome o ubiquinol oxidase subunit III [K02299]
* cyoD (QO259_08515): cytochrome o ubiquinol oxidase subunit IV [K02300]
* waaF (QO259_19055): lipopolysaccharide heptosyltransferase II [K02843; EC 2.4.99.24]
* QO259_06240: penicillin-binding protein 2 [K03587; EC 3.4.16.4]
* mtgA (QO259_04190): monofunctional biosynthetic peptidoglycan transglycosylase [K03814; EC 2.4.99.28]
* QO259_02910: aromatic ring-hydroxylating dioxygenase subunit alpha [K03862; EC 1.14.13.82]
* QO259_06945: NAD(P)/FAD-dependent oxidoreductase [K03885; EC 1.6.5.9]
* QO259_14185: penicillin-binding protein 1A [K05366; EC 2.4.99.28, 3.4.16.4]
* mrdA (QO259_07250): penicillin-binding protein 2 [K05515; EC 3.4.16.4]
* QO259_07270: D-alanyl-D-alanine carboxypeptidase family protein [K07258; EC 3.4.16.4]
* dacB (QO259_01710): D-alanyl-D-alanine carboxypeptidase/D-alanyl-D-alanine-endopeptidase [K07259; EC 3.4.16.4, 3.4.21.-]
* QO259_16950: AGE family epimerase/isomerase [K18479; EC 5.3.1.31]
* QO259_09050: AGE family epimerase/isomerase [K29027; EC 5.3.1.7]
* QO259_01375: fumarylacetoacetate hydrolase family protein [K29029; EC 5.3.2.2]

The pathway described above: Metabolic pathways - Salinicola sp. JS01
KEGG pathway sajs01100

## Modules complete in this genome
* Valine/isoleucine biosynthesis, pyruvate => valine / 2-oxobutanoate => isoleucine (M00019)
* Serine biosynthesis, glycerate-3P => serine (M00020)
* Shikimate pathway, phosphoenolpyruvate + erythrose-4P => chorismate (M00022)
* Tryptophan biosynthesis, chorismate => tryptophan (M00023)
* Riboflavin biosynthesis, plants and bacteria, GTP => riboflavin/FMN/FAD (M00125)
* Tetrahydrofolate biosynthesis, GTP => THF (M00126)
* Histidine biosynthesis, PRPP => histidine (M00026)
* Ornithine biosynthesis, glutamate => ornithine (M00028)
* De novo purine biosynthesis, PRPP + glutamine => IMP (M00048)
* Adenine ribonucleotide biosynthesis, IMP => ADP,ATP (M00049)
* Guanine ribonucleotide biosynthesis, IMP => GDP,GTP (M00050)
* Pyrimidine ribonucleotide biosynthesis, UMP => UDP/UTP,CDP/CTP (M00052)
* Ectoine biosynthesis, aspartate => ectoine (M00033)
* Deoxyribonucleotide biosynthesis, ADP/GDP/CDP/UDP => dATP/dGTP/dCTP/dUTP (M00053)
* Leucine degradation, leucine => acetoacetate + acetyl-CoA (M00036)
* beta-Oxidation, acyl-CoA synthesis (M00086)
* CMP-KDO biosynthesis, ribulose-5P => CMP-KDO (M00063)
* ADP-LDmanHep biosynthesis, sedoheptulose-7P => ADP-LDmanHep (M00064)
* NADH:quinone oxidoreductase, prokaryotes (M00144)
* Succinate dehydrogenase, prokaryotes (M00149)
* Citrate cycle, first carbon oxidation, oxaloacetate => 2-oxoglutarate (M00010)
* Citrate cycle, second carbon oxidation, 2-oxoglutarate => oxaloacetate (M00011)
* Glycolysis, core module involving three-carbon compounds (M00002)
* Pentose phosphate pathway (Pentose phosphate cycle) (M00004)
* PRPP biosynthesis, ribose-5P => PRPP (M00005)
* Pentose phosphate pathway, oxidative phase, glucose-6P => ribulose-5P (M00006)
* Glycolysis (Embden-Meyerhof pathway), glucose => pyruvate (M00001)
* Ubiquinone biosynthesis, prokaryotes, chorismate (+ polyprenyl-PP) => ubiquinol (M00117)
* Glutathione biosynthesis, glutamate => glutathione (M00118)
* Pentose phosphate pathway, non-oxidative phase, fructose-6P => ribose-5P (M00007)
* Entner-Doudoroff pathway, glucose-6P => glyceraldehyde-3P + pyruvate (M00008)
* Citrate cycle (TCA cycle, Krebs cycle) (M00009)
* Proline biosynthesis, glutamate => proline (M00015)
* Lysine biosynthesis, succinyl-DAP pathway, aspartate => lysine (M00016)
* Threonine biosynthesis, aspartate => homoserine => threonine (M00018)
* Coenzyme A biosynthesis, pantothenate => CoA (M00120)
* Biotin biosynthesis, pimeloyl-ACP/CoA => biotin (M00123)
* Pyridoxal phosphate biosynthesis, erythrose-4P => pyridoxal-P (M00124)
* UDP-Glc biosynthesis, Glc => UDP-Glc (M00549)
* Galactonate degradation, De Ley-Doudoroff pathway, galactonate => glycerate-3P (M00552)
* Betaine biosynthesis, choline => betaine (M00555)
* Glycine cleavage system (M00621)
* Cytochrome o ubiquinol oxidase (M00417)
* Isoleucine biosynthesis, threonine => 2-oxobutanoate => isoleucine (M00570)
* F-type ATPase, prokaryotes and chloroplasts (M00157)
* Leucine biosynthesis, 2-oxoisovalerate => 2-oxoisocaproate (M00432)
* Fatty acid biosynthesis, initiation (M00082)
* Fatty acid biosynthesis, elongation (M00083)
* Pyruvate oxidation, pyruvate => acetyl-CoA (M00307)
* Phosphatidylethanolamine (PE) biosynthesis, PA => PS => PE (M00093)
* Arginine biosynthesis, ornithine => arginine (M00844)
* Siroheme biosynthesis, glutamyl-tRNA => siroheme (M00846)
* dTDP-L-Rha biosynthesis, Glc-1P => dTDP-L-Rha (M00793)
* Lipoic acid biosynthesis, plants and bacteria, octanoyl-ACP => dihydrolipoyl-E2/H (M00881)
* Molybdenum cofactor biosynthesis, GTP => molybdenum cofactor (M00880)
* Pyrimidine deoxyribonucleotide biosynthesis, UDP => dTTP (M00938)
* Betaine degradation, bacteria, betaine => pyruvate (M00975)
* Proline degradation, proline => glutamate (M00970)
* Guanine ribonucleotide degradation, GMP => Urate (M00959)
* UDP-GlcNAc biosynthesis, prokaryotes, Fru-6P => UDP-GlcNAc (M00909)
* Adenine ribonucleotide degradation, AMP => Urate (M00958)
* Aerobactin biosynthesis, lysine => aerobactin (M00918)
* Ectoine degradation, ectoine => aspartate (M00919)
* UDP-MurNAc biosynthesis, Fru-6P => UDP-MurNAc (M00995)
* UDP-GlcA/GalA biosynthesis, UDP-Glc => UDP-GlcA => UDP-GalA (M00999)
* UDP-MurNAc biosynthesis, anhMurNAc => UDP-MurNAc (M00996)
* Methylcitrate cycle (M00982)
* GDP-Man biosynthesis, Fru-6P => GDP-Man (M01000)
